One subsystem of EMBL GEMs Methylobacterium populi BJ001, a genome-scale metabolic model of Methylobacterium populi BJ001: 3 reactions and 3 genes.
The model file names no subsystems; reactions are grouped by the subsystem or pathway that their identifiers have in BiGG, VMH, KEGG or MetaCyc, so a group may be only a fragment of its pathway.

- Adenosine 5'-phosphosulfate + Reduced thioredoxin => AMP + 2 H+ + Sulfite + Oxidized thioredoxin in the cytosol. Adenosine 5'-phosphosulfate reductase; (EC 1.8.4.10), encoded by MPOP_RS10950.
- Reduced FMN + O2 + Taurine => Aminoacetaldehyde + FMN + H+ + H2O + Sulfite in the cytosol. FMNH2 dependent monooxygenase, encoded by ssuD.
- Aminoacetaldehyde + H2O + NAD+ => Glycine + 2 H+ + NADH in the cytosol. Aminoacetaldehyde oxidation, encoded by adh.

Genes: adh, MPOP_RS10950, ssuD

Subsystem: Sulfur metabolism